NAD de novo biosynthesis III in an organism or community that the file does not name
Subsystem of B_producta (DriesClose/Validation-PaRMMoSaHN), a genome-scale metabolic model of an organism or community that the file does not name. It holds 6 reactions and 4 genes.

- ATP + Nicotinamide ribonucleotide <-> PPi + NAD in the cytosol. ATP:nicotinamide-nucleotide adenylyltransferase (EC 2.7.7.18), encoded by OCPOBL_07080.
- Iminoaspartate + Glycerone-phosphate -> 2 H2O + Phosphate + Quinolinate in the cytosol. glycerone phosphate:iminosuccinate alkyltransferase (cyclizing) (EC 2.5.1.72), encoded by OCPOBL_14040.
- H+ + PRPP + Quinolinate -> PPi + CO2 + Nicotinate ribonucleotide in the cytosol. Nicotinate-nucleotide:pyrophosphate phosphoribosyltransferase (carboxylating) (EC 2.4.2.19), encoded by OCPOBL_14030.
- ATP + Nicotinate ribonucleotide <-> PPi + Deamido-NAD in the cytosol. ATP:nicotinamide-nucleotide adenylyltransferase (EC 2.7.7.18), encoded by OCPOBL_07080.
- NH3 + ATP + Deamido-NAD -> PPi + 2 H+ + NAD + AMP in the cytosol. deamido-NAD+:ammonia ligase (AMP-forming) (EC 6.3.5.1), encoded by OCPOBL_24195.
- H2O + ATP + L-Glutamine + Deamido-NAD -> PPi + 2 H+ + NAD + L-Glutamate + AMP in the cytosol. Deamido-NAD+:L-glutamine amido-ligase (AMP-forming) (EC 6.3.5.1), encoded by OCPOBL_24195.